Fluorobenzoate degradation in Legionella pneumophila (strain Corby)
Subsystem of Path2Models BMID000000140299, a genome-scale metabolic model of Legionella pneumophila (strain Corby). It holds 2 reactions and 1 gene.
The model assigns no subsystems; reactions are grouped by the KEGG pathway of their KEGG reaction, so a group may be only a fragment of its pathway. Arrows are two-way because the pipeline did not curate directions.

reaction | equation | compartment | EC | gene rule | PMID
MNXR60665_i: 4-fluoromuconolactone lactonohydrolase | H2O + 4-Fluoromuconolactone <=> 2 H(+) + maleylacetate + fluoride | intracellular | 3.1.1.45 | LPC_1064 | -
MNXR60664_i: 5-fluoromuconolactone lactonohydrolase | H2O + 5-Fluoromuconolactone <=> 2 H(+) + maleylacetate + fluoride | intracellular | 3.1.1.45 | LPC_1064 | -